Naphthalene degradation - Klebsiella sp. LTGPAF-6F
KEGG pathway kll00626
Organism: Klebsiella sp. LTGPAF-6F (Prokaryotes > Bacteria > Enterobacteria > Klebsiella)
Derived from the reference map by orthology, which does not show that the pathway is active here.
Class: Metabolism > Xenobiotics biodegradation and metabolism

Reactions:
1-Hydroxymethylnaphthalene => 1-Naphthaldehyde. 1-Hydroxymethylnaphthalene + NAD+ <=> 1-Naphthaldehyde + NADH + H+ (R06917, EC 1.1.1.1). Catalysed by S-(hydroxymethyl)glutathione dehydrogenase / alcohol dehydrogenase: BJF97_13800, BJF97_30515; acetaldehyde dehydrogenase / alcohol dehydrogenase: BJF97_17185; alcohol dehydrogenase, propanol-preferring: BJF97_14325; alcohol dehydrogenase: BJF97_00445, BJF97_30560.
(2-Naphthyl)methanol => 2-Naphthaldehyde. (2-Naphthyl)methanol + NAD+ <=> 2-Naphthaldehyde + NADH + H+ (R06927, EC 1.1.1.1). Catalysed by S-(hydroxymethyl)glutathione dehydrogenase / alcohol dehydrogenase: BJF97_13800, BJF97_30515; acetaldehyde dehydrogenase / alcohol dehydrogenase: BJF97_17185; alcohol dehydrogenase, propanol-preferring: BJF97_14325; alcohol dehydrogenase: BJF97_00445, BJF97_30560.
